Purine and Pyrimidine Biosynthesis in Actinomyces israelii DSM 43320
Subsystem of EMBL GEMs Actinomyces israelii DSM 43320, a genome-scale metabolic model of Actinomyces israelii DSM 43320. It holds 21 reactions and 24 genes.
The model file names no subsystems; reactions are grouped by the subsystem or pathway that their identifiers have in BiGG, VMH, KEGG or MetaCyc, so a group may be only a fragment of its pathway.

- L-Aspartate + GTP + IMP → N6-(1,2-Dicarboxyethyl)-AMP + GDP + 2 H+ + Phosphate in the cytosol. Adenylosuccinate synthase (EC 6.3.4.4), encoded by WP_043559927.1.
- N6-(1,2-Dicarboxyethyl)-AMP ⇌ AMP + Fumarate in the cytosol. Adenylsuccinate lyase (EC 4.3.2.2), encoded by WP_043563874.1.
- (S)-2-[5-Amino-1-(5-phospho-D-ribosyl)imidazole-4-carboxamido]succinate ⇌ 5-Amino-1-(5-Phospho-D-ribosyl)imidazole-4-carboxamide + Fumarate in the cytosol. Adenylosuccinate lyase (EC 4.3.2.2), encoded by WP_043563874.1.
- 10-Formyltetrahydrofolate + 5-Amino-1-(5-Phospho-D-ribosyl)imidazole-4-carboxamide ⇌ 5-Formamido-1-(5-phospho-D-ribosyl)imidazole-4-carboxamide + 5,6,7,8-Tetrahydrofolate in the cytosol. Phosphoribosylaminoimidazolecarboxamide formyltransferase (EC 2.1.2.3), encoded by WP_043563463.1.
- H2O + IMP ⇌ 5-Formamido-1-(5-phospho-D-ribosyl)imidazole-4-carboxamide in the cytosol. IMP cyclohydrolase (EC 3.5.4.10), encoded by WP_043563463.1.
- L-Aspartate + Carbamoyl phosphate → N-Carbamoyl-L-aspartate + H+ + Phosphate in the cytosol. Aspartate carbamoyltransferase (EC 2.1.3.2), encoded by WP_043559634.1 or WP_043560261.1.
- (S)-Dihydroorotate + H2O ⇌ N-Carbamoyl-L-aspartate + H+ in the cytosol. Dihydroorotase (EC 3.5.2.3), encoded by WP_043559631.1 or WP_084682264.1.
- ATP + L-Glutamine + H2O + UTP → ADP + CTP + L-Glutamate + 2 H+ + Phosphate in the cytosol. CTP synthase (glutamine) (EC 6.3.4.2), encoded by WP_043559289.1.
- (S)-Dihydroorotate + Ubiquinone-8 → Orotate + Ubiquinol-8 in the cytosol. Dihydoorotic acid dehydrogenase (quinone8), encoded by WP_043559240.1.
- Orotidine 5'-phosphate + Diphosphate ⇌ Orotate + 5-Phospho-alpha-D-ribose 1-diphosphate in the cytosol. Orotate phosphoribosyltransferase (EC 2.4.2.10), encoded by WP_043559939.1.
- L-Glutamine + H2O + 5-Phospho-alpha-D-ribose 1-diphosphate → L-Glutamate + Diphosphate + 5-Phospho-beta-D-ribosylamine in the cytosol. Glutamine phosphoribosyldiphosphate amidotransferase (EC 2.4.2.14), encoded by WP_043559868.1 or WP_043562792.1.
- ATP + Glycine + 5-Phospho-beta-D-ribosylamine ⇌ ADP + N1-(5-Phospho-D-ribosyl)glycinamide + H+ + Phosphate in the cytosol. Phosphoribosylglycinamide synthase (EC 6.3.4.13), encoded by WP_043559918.1.
- ATP + Formate + N1-(5-Phospho-D-ribosyl)glycinamide → ADP + N2-Formyl-N1-(5-phospho-D-ribosyl)glycinamide + H+ + Phosphate in the cytosol. GAR transformylase-T (EC 2.1.2.-), encoded by WP_084682461.1.
- ATP + N2-Formyl-N1-(5-phospho-D-ribosyl)glycinamide + L-Glutamine + H2O → ADP + 2-(Formamido)-N1-(5-phospho-D-ribosyl)acetamidine + L-Glutamate + H+ + Phosphate in the cytosol. Phosphoribosylformylglycinamidine synthase (EC 6.3.5.3), encoded by WP_043559904.1 and WP_043559909.1.
- ATP + 2-(Formamido)-N1-(5-phospho-D-ribosyl)acetamidine → ADP + 5-amino-1-(5-phospho-D-ribosyl)imidazole + 2 H+ + Phosphate in the cytosol. Phosphoribosylaminoimidazole synthase (EC 6.3.3.1), encoded by WP_043559866.1.
- (S)-Dihydroorotate + Menaquinone 8 → Menaquinol 8 + Orotate in the cytosol. Dihydroorotic acid (menaquinone-8), encoded by WP_043559240.1.
- H2O + IMP + Nicotinamide adenine dinucleotide → H+ + Nicotinamide adenine dinucleotide - reduced + Xanthosine 5'-phosphate in the cytosol. IMP dehydrogenase (EC 1.1.1.205), encoded by WP_043560636.1 or (WP_043560636.1 and WP_043560638.1 and WP_043562848.1).
- ATP + Ammonium + Xanthosine 5'-phosphate → AMP + GMP + 2 H+ + Diphosphate in the cytosol. GMP synthase (EC 6.3.5.2), encoded by WP_043560063.1.
- ATP + L-Glutamine + H2O + Xanthosine 5'-phosphate → AMP + L-Glutamate + GMP + 2 H+ + Diphosphate in the cytosol. GMP synthase (EC 6.3.5.2), encoded by WP_043560063.1 or WP_052374709.1.
- H+ + Orotidine 5'-phosphate → CO2 + UMP in the cytosol. Orotidine-5'-phosphate decarboxylase (EC 4.1.1.23), encoded by WP_043559625.1.
- 5-amino-1-(5-phospho-D-ribosyl)imidazole-4-carboxylate + L-Aspartate + ATP → (S)-2-[5-Amino-1-(5-phospho-D-ribosyl)imidazole-4-carboxamido]succinate + ADP + H+ + Phosphate in the cytosol. Phosphoribosylaminoimidazolesuccinocarboxamide synthase (EC 6.3.2.6), encoded by WP_043559913.1.

Genes: WP_043563874.1, WP_043559927.1, WP_043563463.1, WP_043559634.1, WP_043560261.1, WP_043559289.1, WP_043559240.1, WP_043559631.1, WP_084682264.1, WP_084682461.1, WP_043559868.1, WP_043562792.1, WP_043560063.1, WP_052374709.1, WP_043560636.1, WP_043560638.1, WP_043562848.1, WP_043559625.1, WP_043559939.1, WP_043559918.1, WP_043559866.1, WP_043559913.1, WP_043559904.1, WP_043559909.1